One subsystem of Path2Models BMID000000141774, a genome-scale metabolic model of Polaromonas sp. (strain JS666 / ATCC BAA-500): 4 reactions and 2 genes.
The model assigns no subsystems; reactions are grouped by the KEGG pathway of their KEGG reaction, so a group may be only a fragment of its pathway. Arrows are two-way because the pipeline did not curate directions.

1. Donor:hydrogen-peroxide oxidoreductase, EC 1.11.1.21, 1.11.1.7
   4-hydroxycinnamyl alcohol <-> p-hydroxyphenyl lignin  (intracellular)
   Genes: Bpro_0678
   KEGG R04007

2. Donor:hydrogen-peroxide oxidoreductase, EC 1.11.1.21, 1.11.1.7
   coniferol <-> guaiacyl lignin  (intracellular)
   Genes: Bpro_0678
   KEGG R02596

3. Donor:hydrogen-peroxide oxidoreductase, EC 1.11.1.21, 1.11.1.7
   sinapyl alcohol <-> syringal lignin  (intracellular)
   Genes: Bpro_0678
   KEGG R03919

4. Ferulate:CoA ligase (AMP-forming), EC 6.2.1.12, 6.2.1.34
   diphosphate(3-) + AMP + feruloyl-CoA <-> CoA + ATP + ferulate  (intracellular)
   Genes: MetaCyc_GHI4_3833_MONOMER
   KEGG R02194

Subsystem: Phenylpropanoid biosynthesis